Fatty acid metabolism - Gryllotalpicola protaetiae
KEGG pathway gry01212
Organism: Gryllotalpicola protaetiae (Prokaryotes > Bacteria > Actinomycetota > Gryllotalpicola)
Genes are placed on KEGG's reference pathway by orthology. The organism may not use every step.
Only part of this genome's gene assignments is listed here.
Class: Pathway map

[Reactions]
  Acetyl-[acyl-carrier protein] + Malonyl-[acyl-carrier protein] => Acetoacetyl-[acp]. Acetyl-[acyl-carrier protein] + Malonyl-[acyl-carrier protein] <=> Acetoacetyl-[acp] + CO2 + Acyl-carrier protein (R04355, EC 2.3.1.179). Catalysed by 3-oxoacyl-[acyl-carrier-protein] synthase II: D7I44_17050.
  Butyryl-[acp] + Malonyl-[acyl-carrier protein] => 3-Oxohexanoyl-[acp]. Butyryl-[acp] + Malonyl-[acyl-carrier protein] <=> 3-Oxohexanoyl-[acp] + CO2 + Acyl-carrier protein (R04952, EC 2.3.1.179). Catalysed by 3-oxoacyl-[acyl-carrier-protein] synthase II: D7I44_17050.
  Hexanoyl-[acp] + Malonyl-[acyl-carrier protein] => 3-Oxooctanoyl-[acp]. Hexanoyl-[acp] + Malonyl-[acyl-carrier protein] <=> 3-Oxooctanoyl-[acp] + CO2 + Acyl-carrier protein (R04957, EC 2.3.1.179). Catalysed by 3-oxoacyl-[acyl-carrier-protein] synthase II: D7I44_17050.
  Octanoyl-[acp] + Malonyl-[acyl-carrier protein] => 3-Oxodecanoyl-[acp]. Octanoyl-[acp] + Malonyl-[acyl-carrier protein] <=> 3-Oxodecanoyl-[acp] + CO2 + Acyl-carrier protein (R04960, EC 2.3.1.179). Catalysed by 3-oxoacyl-[acyl-carrier-protein] synthase II: D7I44_17050.
  Decanoyl-[acp] + Malonyl-[acyl-carrier protein] => 3-Oxododecanoyl-[acp]. Decanoyl-[acp] + Malonyl-[acyl-carrier protein] <=> 3-Oxododecanoyl-[acp] + CO2 + Acyl-carrier protein (R04963, EC 2.3.1.179). Catalysed by 3-oxoacyl-[acyl-carrier-protein] synthase II: D7I44_17050.
  Dodecanoyl-[acyl-carrier protein] + Malonyl-[acyl-carrier protein] => 3-Oxotetradecanoyl-[acp]. Dodecanoyl-[acyl-carrier protein] + Malonyl-[acyl-carrier protein] <=> 3-Oxotetradecanoyl-[acp] + CO2 + Acyl-carrier protein (R04726, EC 2.3.1.179). Catalysed by 3-oxoacyl-[acyl-carrier-protein] synthase II: D7I44_17050.
  Tetradecanoyl-[acp] + Malonyl-[acyl-carrier protein] => 3-Oxohexadecanoyl-[acp]. Tetradecanoyl-[acp] + Malonyl-[acyl-carrier protein] <=> 3-Oxohexadecanoyl-[acp] + CO2 + Acyl-carrier protein (R04968, EC 2.3.1.179). Catalysed by 3-oxoacyl-[acyl-carrier-protein] synthase II: D7I44_17050.
  3-Oxohexanoyl-CoA <=> Butanoyl-CoA + Acetyl-CoA. Acetyl-CoA + Butanoyl-CoA <=> CoA + 3-Oxohexanoyl-CoA (R01177, EC 2.3.1.9). Catalysed by acetyl-CoA C-acetyltransferase: D7I44_14625.
  Acetoacetyl-CoA <=> Acetyl-CoA. 2 Acetyl-CoA <=> CoA + Acetoacetyl-CoA (R00238, EC 2.3.1.9). Catalysed by acetyl-CoA C-acetyltransferase: D7I44_14625.
  Hexadecanoyl-[acp] => 3-Oxostearoyl-[acp]. Hexadecanoyl-[acp] + Malonyl-[acyl-carrier protein] <=> 3-Oxostearoyl-[acp] + Acyl-carrier protein + CO2 (R07762, EC 2.3.1.179). Catalysed by 3-oxoacyl-[acyl-carrier-protein] synthase II: D7I44_17050.
